Xylan Metabolism in an organism or community that the file does not name
Subsystem of SRR9205921.asm1 (Gibbons-Lab/2021_microbiome_course_data), a genome-scale metabolic model of an organism or community that the file does not name. It holds 5 reactions and 5 genes.
The model file names no subsystems; reactions are grouped by the subsystem or pathway that their identifiers have in BiGG, VMH, KEGG or MetaCyc, so a group may be only a fragment of its pathway.

1. Alpha-glucuronidase, de-branching xylan
   H2O + Xylan (4 backbone units, 1 glcur side chain) ⇌ D-Glucuronate + Xylotetraose  (cytosol)
   Genes: k141_64_14

2. Exo-xylosidase
   3 H2O + Xylotetraose ⇌ 4 D-Xylose  (cytosol)
   Genes: k141_40_19 or k141_75_46

3. Exo-xylosidase
   2 H2O + Xylotriose ⇌ 3 D-Xylose  (cytosol)
   Genes: k141_40_19 or k141_75_46

4. Exo-xylosidase
   H2O + Xylobiose ⇌ 2 D-Xylose  (cytosol)
   Genes: k141_40_19 or k141_75_46

5. Xylanase (endo-acting) (extracellular)
   H2O + Xylan (8 backbone units, 2 glcur side chain) → 2 Xylan (4 backbone units, 1 glcur side chain)  (extracellular space)
   Genes: k141_47_21 or k141_64_11

Genes: k141_64_14, k141_40_19, k141_75_46, k141_47_21, k141_64_11